Bacillota_E_sp_3 (MetabioinfomicsLab/Sanguineti_2025_code), a genome-scale metabolic model of an organism or community that the file does not name: subsystems with one or two reactions (part 2 of 2)

- L-Malate ⇌ H2O + Fumarate in the cytosol. (S)-malate hydro-lyase (fumarate-forming) (EC 4.2.1.2), encoded by mca_mca_bin_173119_contig_95829_2701_1478.
Subsystem: seed.pwy99

- L-Malate ⇌ H2O + Fumarate in the cytosol. (S)-malate hydro-lyase (fumarate-forming) (EC 4.2.1.2), encoded by mca_mca_bin_173119_contig_95829_2701_1478.
Subsystem: seed.pwy409

- L-Malate ⇌ H2O + Fumarate in the cytosol. (S)-malate hydro-lyase (fumarate-forming) (EC 4.2.1.2), encoded by mca_mca_bin_173119_contig_95829_2701_1478.
Subsystem: seed.pwy417

- L-Malate ⇌ H2O + Fumarate in the cytosol. (S)-malate hydro-lyase (fumarate-forming) (EC 4.2.1.2), encoded by mca_mca_bin_173119_contig_95829_2701_1478.
Subsystem: seed.pwy434

- H2O + IMP ⇌ FAICAR in the cytosol. IMP 1,2-hydrolase (decyclizing) (EC 3.5.4.10), encoded by mca_mca_bin_173119_contig_8174_5279_3723.
Subsystem: seed.pwy358

- H2O + NAD + IMP ⇌ H+ + NADH + XMP in the cytosol. IMP:NAD+ oxidoreductase (EC 1.1.1.205, 1.2.1.14), encoded by mca_mca_bin_173119_contig_179266_505_1656.
- H2O + NAD + 6-Thioinosine 5'-monophosphate ⇌ H+ + NADH + 6-Thioxanthine 5'-monophosphate in the cytosol. 6-thioinosine 5'-monophosphate:NAD+ oxidoreductase (EC 1.1.1.205, 1.2.1.14), encoded by mca_mca_bin_173119_contig_179266_505_1656.
Subsystem: map00983

- IMP + L-Aspartate + GTP → Phosphate + 2 H+ + GDP + Adenylosuccinate in the cytosol. IMP:L-aspartate ligase (GDP-forming) (EC 6.3.4.4), encoded by mca_mca_bin_173119_contig_103508_1_999.
Subsystem: seed.pwy221

- IMP + L-Aspartate + GTP → Phosphate + 2 H+ + GDP + Adenylosuccinate in the cytosol. IMP:L-aspartate ligase (GDP-forming) (EC 6.3.4.4), encoded by mca_mca_bin_173119_contig_103508_1_999.
Subsystem: seed.pwy234

- IMP + L-Aspartate + GTP → Phosphate + 2 H+ + GDP + Adenylosuccinate in the cytosol. IMP:L-aspartate ligase (GDP-forming) (EC 6.3.4.4), encoded by mca_mca_bin_173119_contig_103508_1_999.
Subsystem: seed.pwy373

- 2-Oxoglutarate + Putrescine → L-Glutamate + 4-Aminobutanal in the cytosol. putrescine:2-oxoglutarate aminotransferase (EC 2.6.1.29), encoded by mca_mca_bin_173119_contig_98513_2300_981.
- 4-Aminobutanal ⇌ H2O + 1-Pyrroline in the cytosol. rxn05118 (EC 2.6.1.82), encoded by mca_mca_bin_173119_contig_98513_2300_981.
Subsystem: putrescine degradation IV

- 2-Oxoglutarate + Putrescine → L-Glutamate + 4-Aminobutanal in the cytosol. putrescine:2-oxoglutarate aminotransferase (EC 2.6.1.29), encoded by mca_mca_bin_173119_contig_98513_2300_981.
- 4-Aminobutanal ⇌ H2O + 1-Pyrroline in the cytosol. rxn05118 (EC 2.6.1.82), encoded by mca_mca_bin_173119_contig_98513_2300_981.
Subsystem: spermine and spermidine degradation II

- NAD + Glycerate ⇌ H+ + NADH + Hydroxypyruvate in the cytosol. D-Glycerate:NAD+ 2-oxidoreductase (EC 1.1.1.29), encoded by mca_mca_bin_173119_contig_162778_903_1.
- NADP + Glycerate ⇌ H+ + NADPH + Hydroxypyruvate in the cytosol. D-Glycerate:NADP+ 2-oxidoreductase (EC 1.1.1.81), encoded by mca_mca_bin_173119_contig_162778_903_1.
Subsystem: seed.pwy123

- NAD + Glycerate ⇌ H+ + NADH + Hydroxypyruvate in the cytosol. D-Glycerate:NAD+ 2-oxidoreductase (EC 1.1.1.29), encoded by mca_mca_bin_173119_contig_162778_903_1.
- NADP + Glycerate ⇌ H+ + NADPH + Hydroxypyruvate in the cytosol. D-Glycerate:NADP+ 2-oxidoreductase (EC 1.1.1.81), encoded by mca_mca_bin_173119_contig_162778_903_1.
Subsystem: seed.pwy370

- ATP + H+ + dAMP ⇌ ADP + dADP in the cytosol. ATP:dAMP phosphotransferase (EC 2.7.4.3), encoded by mca_mca_bin_173119_contig_163703_2724_2080.
Subsystem: purine deoxyribonucleosides salvage

- H+ + L-Cysteate → CO2 + Taurine in the cytosol. 3-Sulfo-L-alanine carboxy-lyase (taurine-forming) (EC 4.1.1.29), encoded by mca_mca_bin_173119_contig_70851_628_1803.
Subsystem: taurine biosynthesis I

- H+ + L-Cysteate → CO2 + Taurine in the cytosol. 3-Sulfo-L-alanine carboxy-lyase (taurine-forming) (EC 4.1.1.29), encoded by mca_mca_bin_173119_contig_70851_628_1803.
Subsystem: seed.pwy620

- H2O + NAD + D-Erythrose4-phosphate ⇌ 2 H+ + NADH + 4-Phosphoerythronate in the cytosol. D-erythrose 4-phosphate:NAD+ oxidoreductase (EC 1.2.1.72), encoded by mca_mca_bin_173119_contig_106599_1041_2027.
Subsystem: map00750

- Glyceraldehyde3-phosphate + Sedoheptulose7-phosphate ⇌ D-fructose-6-phosphate + D-Erythrose4-phosphate in the cytosol. sedoheptulose-7-phosphate:D-glyceraldehyde-3-phosphate glyceronetransferase (EC 2.2.1.2), encoded by mca_mca_bin_173119_contig_25245_1540_890.
Subsystem: seed.pwy366

- H2O + S-Dihydroorotate ⇌ H+ + N-Carbamoyl-L-aspartate in the cytosol. (S)-Dihydroorotate amidohydrolase (EC 3.5.2.3), encoded by mca_mca_bin_173119_contig_108148_2048_3211 or mca_mca_bin_173119_contig_115578_273_1841 or mca_mca_bin_173119_contig_115779_1795_356 or mca_mca_bin_173119_contig_126590_955_2.
Subsystem: seed.pwy512

- H2O + S-Dihydroorotate ⇌ H+ + N-Carbamoyl-L-aspartate in the cytosol. (S)-Dihydroorotate amidohydrolase (EC 3.5.2.3), encoded by mca_mca_bin_173119_contig_108148_2048_3211 or mca_mca_bin_173119_contig_115578_273_1841 or mca_mca_bin_173119_contig_115779_1795_356 or mca_mca_bin_173119_contig_126590_955_2.
Subsystem: seed.pwy581

- H2O + NAD + Saccharopine ⇌ H+ + NADH + L-Glutamate + 2-Aminoadipate 6-semialdehyde in the cytosol. N6-(L-1,3-Dicarboxypropyl)-L-lysine:NAD+ oxidoreductase (EC 1.5.1.9), encoded by mca_mca_bin_173119_contig_40410_2380_3222.
Subsystem: L-lysine degradation XI (mammalian)

- Indoleglycerol phosphate ⇌ indol + Glyceraldehyde3-phosphate in the cytosol. (1S,2R)-1-C-(indol-3-yl)glycerol 3-phosphate D-glyceraldehyde-3-phosphate-lyase (EC 4.2.1.20), encoded by mca_mca_bin_173119_contig_101047_5448_6764.
Subsystem: map00402

- H2O + N-acetyl-LL-2,6-diaminopimelate → Acetate + LL-2,6-Diaminopimelate in the cytosol. N6-Acetyl-LL-2,6-diaminoheptanedioate amidohydrolase (EC 3.5.1.47, 3.1.1.62), encoded by mca_mca_bin_173119_contig_128755_331_1500.
Subsystem: L-lysine biosynthesis II

- LL-2,6-Diaminopimelate ⇌ meso-2,6-Diaminopimelate in the cytosol. LL-2,6-Diaminoheptanedioate 2-epimerase (EC 5.1.1.7), encoded by mca_mca_bin_173119_contig_79290_6220_5378.
Subsystem: seed.pwy251

- LL-2,6-Diaminopimelate ⇌ meso-2,6-Diaminopimelate in the cytosol. LL-2,6-Diaminoheptanedioate 2-epimerase (EC 5.1.1.7), encoded by mca_mca_bin_173119_contig_79290_6220_5378.
Subsystem: seed.pwy256

- ATP + D-Glutamate + UDP-N-acetylmuramoyl-L-alanine → ADP + Phosphate + H+ + UDP-N-acetylmuramoyl-L-alanyl-D-glutamate in the cytosol. UDP-N-acetylmuramoyl-L-alanine:D-glutamate ligase(ADP-forming) (EC 6.3.2.9), encoded by mca_mca_bin_173119_contig_78321_1434_52.
Subsystem: seed.pwy343

- H2O + Urocanate → H+ + 4-Imidazolone-5-propanoate in the cytosol. 4,5-Dihydro-4-oxo-5-imidazolepropanoate hydro-lyase (EC 4.2.1.49), encoded by mca_mca_bin_173119_contig_145960_650_2278.
Subsystem: seed.pwy524

- H2O + H+ + Creatinine → NH3 + N-Methylhydantoin in the cytosol. Creatinine iminohydrolase (EC 3.5.4.1), encoded by mca_mca_bin_173119_contig_155851_9_1271.
Subsystem: creatinine degradation II

- H+ + L-Alanine + Pimeloyl-CoA → CO2 + CoA + 8-Amino-7-oxononanoate in the cytosol. 6-Carboxyhexanoyl-CoA:L-alanine C-carboxyhexanoyltransferase (decarboxylating) (EC 2.3.1.47), encoded by mca_mca_bin_173119_contig_36271_1664_2839.
Subsystem: seed.pwy458

- 2-Oxoglutarate + L-histidinol-phosphate ⇌ L-Glutamate + imidazole acetol-phosphate in the cytosol. 5-Amino-2-oxopentanoate:2-oxoglutarate aminotransferase (EC 2.6.1.9), encoded by mca_mca_bin_173119_contig_133323_127_1179.
Subsystem: seed.pwy405

- H2O + NAD + 4-Trimethylammoniobutanal ⇌ 2 H+ + NADH + gamma-butyrobetaine in the cytosol. 4-Trimethylammoniobutanal:NAD+ 1-oxidoreductase (EC 1.2.1.3, 1.1.1.70), encoded by mca_mca_bin_173119_contig_106599_1041_2027.
Subsystem: L-carnitine biosynthesis

- H2O + NAD + Protocatechuatealdehyde ⇌ 2 H+ + NADH + Homoprotocatechuate in the cytosol. 3,4-Dihydroxyphenylacetaldehyde:NAD+ oxidoreductase (EC 1.2.1.3, 1.1.1.70), encoded by mca_mca_bin_173119_contig_106599_1041_2027.
Subsystem: map00622

- H2O + NAD + Protocatechuatealdehyde ⇌ 2 H+ + NADH + Homoprotocatechuate in the cytosol. 3,4-Dihydroxyphenylacetaldehyde:NAD+ oxidoreductase (EC 1.2.1.3, 1.1.1.70), encoded by mca_mca_bin_173119_contig_106599_1041_2027.
- H+ + NADH + 3-Oxoadipyl-CoA → NAD + (3S)-3-Hydroxyadipyl-CoA in the cytosol. (S)-3-hydroxyacyl-CoA:NAD+ oxidoreductase (EC 1.1.1.157), encoded by mca_mca_bin_173119_contig_40410_2449_3222.
Subsystem: map01220

- ATP + H2CO3 + Dimethylacryloyl-CoA → ADP + Phosphate + H+ + 3-Methylglutaconyl-CoA in the cytosol. 3-Methylcrotonoyl-CoA:carbon-dioxide ligase (ADP-forming) (EC 6.4.1.4), encoded by mca_mca_bin_173119_contig_171993_2549_4084.
Subsystem: seed.pwy33

- ATP + H+ + 4-Amino-5-phosphomethyl-2-methylpyrimidine ⇌ ADP + 4-Amino-2-methyl-5-diphosphomethylpyrimidine in the cytosol. ATP:4-amino-2-methyl-5-phosphomethylpyrimidine phosphotransferase (EC 2.7.4.7), encoded by mca_mca_bin_173119_contig_168758_1737_1060.
Subsystem: seed.pwy425

- H2O + Selenomethionine ⇌ NH3 + 2-Oxobutyrate + Methaneselenol in the cytosol. Selenomethionine methanethiol-lyase (deaminating) (EC 4.4.1.1, 4.2.1.15), encoded by mca_mca_bin_173119_contig_155851_1370_2533.
- H2O + 2-Aminobut-2-enoate → NH3 + 2-Oxobutyrate in the cytosol. 2-Aminobut-2-enoate aminohydrolase (spontaneous) (EC 4.4.1.2), encoded by mca_mca_bin_173119_contig_155851_1382_2536.
Subsystem: seleno-amino acid detoxification and volatilization I

- H2O + Selenomethionine ⇌ NH3 + 2-Oxobutyrate + Methaneselenol in the cytosol. Selenomethionine methanethiol-lyase (deaminating) (EC 4.4.1.1, 4.2.1.15), encoded by mca_mca_bin_173119_contig_155851_1370_2533.
- H2O + 2-Aminobut-2-enoate → NH3 + 2-Oxobutyrate in the cytosol. 2-Aminobut-2-enoate aminohydrolase (spontaneous) (EC 4.4.1.2), encoded by mca_mca_bin_173119_contig_155851_1382_2536.
Subsystem: seleno-amino acid detoxification and volatilization III

- 2 H+ + NADPH + Acetoacetyl-CoA → NADP + 3-Hydroxybutanoyl-CoA in the cytosol. (S)-3-Hydroxybutanoyl-CoA:NADP+ oxidoreductase (EC 1.1.1.157), encoded by mca_mca_bin_173119_contig_40410_2449_3222.
Subsystem: seed.pwy244

- D-Xylulose5-phosphate + TPP ⇌ Glyceraldehyde3-phosphate + 2-(1,2-Dihydroxyethyl)-TPP in the cytosol. D-xylulose-5-phosphate:thiamin diphosphate glycolaldehydetransferase (EC 2.2.1.1), encoded by mca_mca_bin_173119_contig_31152_7595_6822 and mca_mca_bin_173119_contig_31152_6740_5748.
Subsystem: formaldehyde assimilation III (dihydroxyacetone cycle)

- H+ + NADH + 3-Oxoadipyl-CoA → NAD + (3S)-3-Hydroxyadipyl-CoA in the cytosol. (S)-3-hydroxyacyl-CoA:NAD+ oxidoreductase (EC 1.1.1.157), encoded by mca_mca_bin_173119_contig_40410_2449_3222.
Subsystem: oleate beta-oxidation

- H+ + NADH + 3-Oxoadipyl-CoA → NAD + (3S)-3-Hydroxyadipyl-CoA in the cytosol. (S)-3-hydroxyacyl-CoA:NAD+ oxidoreductase (EC 1.1.1.157), encoded by mca_mca_bin_173119_contig_40410_2449_3222.
Subsystem: 4-hydroxybenzoate biosynthesis III (plants)

- H+ + NADH + 3-Oxoadipyl-CoA → NAD + (3S)-3-Hydroxyadipyl-CoA in the cytosol. (S)-3-hydroxyacyl-CoA:NAD+ oxidoreductase (EC 1.1.1.157), encoded by mca_mca_bin_173119_contig_40410_2449_3222.
Subsystem: androstenedione degradation

- H+ + NADH + 3-Oxoadipyl-CoA → NAD + (3S)-3-Hydroxyadipyl-CoA in the cytosol. (S)-3-hydroxyacyl-CoA:NAD+ oxidoreductase (EC 1.1.1.157), encoded by mca_mca_bin_173119_contig_40410_2449_3222.
Subsystem: cholesterol degradation to androstenedione I (cholesterol oxidase)

- H+ + NADH + 3-Oxoadipyl-CoA → NAD + (3S)-3-Hydroxyadipyl-CoA in the cytosol. (S)-3-hydroxyacyl-CoA:NAD+ oxidoreductase (EC 1.1.1.157), encoded by mca_mca_bin_173119_contig_40410_2449_3222.
Subsystem: cholesterol degradation to androstenedione II (cholesterol dehydrogenase)

- H+ + NADH + 3-Oxoadipyl-CoA → NAD + (3S)-3-Hydroxyadipyl-CoA in the cytosol. (S)-3-hydroxyacyl-CoA:NAD+ oxidoreductase (EC 1.1.1.157), encoded by mca_mca_bin_173119_contig_40410_2449_3222.
Subsystem: androstenedione degradation II (anaerobic)

- H+ + NADH + 3-Oxoadipyl-CoA → NAD + (3S)-3-Hydroxyadipyl-CoA in the cytosol. (S)-3-hydroxyacyl-CoA:NAD+ oxidoreductase (EC 1.1.1.157), encoded by mca_mca_bin_173119_contig_40410_2449_3222.
Subsystem: platensimycin biosynthesis

- H+ + NADH + 3-Oxoadipyl-CoA → NAD + (3S)-3-Hydroxyadipyl-CoA in the cytosol. (S)-3-hydroxyacyl-CoA:NAD+ oxidoreductase (EC 1.1.1.157), encoded by mca_mca_bin_173119_contig_40410_2449_3222.
Subsystem: 2-methyl-branched fatty acid beta-oxidation

- H+ + NADH + 3-Oxoadipyl-CoA → NAD + (3S)-3-Hydroxyadipyl-CoA in the cytosol. (S)-3-hydroxyacyl-CoA:NAD+ oxidoreductase (EC 1.1.1.157), encoded by mca_mca_bin_173119_contig_40410_2449_3222.
Subsystem: valproate beta-oxidation

- H+ + NADH + 3-Oxoadipyl-CoA → NAD + (3S)-3-Hydroxyadipyl-CoA in the cytosol. (S)-3-hydroxyacyl-CoA:NAD+ oxidoreductase (EC 1.1.1.157), encoded by mca_mca_bin_173119_contig_40410_2449_3222.
Subsystem: map00062

- H+ + NADH + 3-Oxoadipyl-CoA → NAD + (3S)-3-Hydroxyadipyl-CoA in the cytosol. (S)-3-hydroxyacyl-CoA:NAD+ oxidoreductase (EC 1.1.1.157), encoded by mca_mca_bin_173119_contig_40410_2449_3222.
Subsystem: map00120

- H+ + NADH + 3-Oxoadipyl-CoA → NAD + (3S)-3-Hydroxyadipyl-CoA in the cytosol. (S)-3-hydroxyacyl-CoA:NAD+ oxidoreductase (EC 1.1.1.157), encoded by mca_mca_bin_173119_contig_40410_2449_3222.
Subsystem: map00281

- H+ + NADH + 3-Oxoadipyl-CoA → NAD + (3S)-3-Hydroxyadipyl-CoA in the cytosol. (S)-3-hydroxyacyl-CoA:NAD+ oxidoreductase (EC 1.1.1.157), encoded by mca_mca_bin_173119_contig_40410_2449_3222.
Subsystem: map00623

- H+ + NADH + 3-Oxoadipyl-CoA → NAD + (3S)-3-Hydroxyadipyl-CoA in the cytosol. (S)-3-hydroxyacyl-CoA:NAD+ oxidoreductase (EC 1.1.1.157), encoded by mca_mca_bin_173119_contig_40410_2449_3222.
Subsystem: seed.pwy34

- H+ + NADH + 3-Oxoadipyl-CoA → NAD + (3S)-3-Hydroxyadipyl-CoA in the cytosol. (S)-3-hydroxyacyl-CoA:NAD+ oxidoreductase (EC 1.1.1.157), encoded by mca_mca_bin_173119_contig_40410_2449_3222.
Subsystem: seed.pwy38

- H+ + NADH + 3-Oxoadipyl-CoA → NAD + (3S)-3-Hydroxyadipyl-CoA in the cytosol. (S)-3-hydroxyacyl-CoA:NAD+ oxidoreductase (EC 1.1.1.157), encoded by mca_mca_bin_173119_contig_40410_2449_3222.
Subsystem: seed.pwy505

- 2-Oxoglutarate + Pretyrosine ⇌ L-Glutamate + Prephenate in the cytosol. L-arogenate:2-oxoglutarate aminotransferase (EC 2.6.1.79), encoded by mca_mca_bin_173119_contig_78321_2745_1570.
Subsystem: L-tyrosine biosynthesis II

- 2-Oxoglutarate + Pretyrosine ⇌ L-Glutamate + Prephenate in the cytosol. L-arogenate:2-oxoglutarate aminotransferase (EC 2.6.1.79), encoded by mca_mca_bin_173119_contig_78321_2745_1570.
Subsystem: L-phenylalanine biosynthesis II

- 2-Oxoglutarate + Pretyrosine ⇌ L-Glutamate + Prephenate in the cytosol. L-arogenate:2-oxoglutarate aminotransferase (EC 2.6.1.79), encoded by mca_mca_bin_173119_contig_78321_2745_1570.
Subsystem: L-tyrosine biosynthesis III

- H+ + NADP + 2 Reducedferredoxin → NADPH + 2 Oxidizedferredoxin in the cytosol. Ferredoxin:NADP+ oxidoreductase (EC 1.18.1.2, 1.6.7.1), encoded by mca_mca_bin_173119_contig_45778_441_1808.
Subsystem: seed.pwy586

- H+ + CO2 + Acetyl-CoA + 2 Reducedferredoxin ⇌ Pyruvate + CoA + 2 Oxidizedferredoxin in the cytosol. pyruvate ferredoxin oxidoreductase (EC 1.2.7.1, 1.2.7.2), encoded by mca_mca_bin_173119_contig_39349_419_1300 and mca_mca_bin_173119_contig_57835_931_1710.
Subsystem: PYR-ACCOA-FROX

- CoA + 2-Oxobutyrate + 2 Oxidizedferredoxin → H+ + CO2 + Propionyl-CoA + 2 Reducedferredoxin in the cytosol. 2-oxobutanoate:ferredoxin 2-oxidoreductase (CoA-propionylating) (EC 1.2.7.7), encoded by (mca_mca_bin_173119_contig_35183_1102_59 or mca_mca_bin_173119_contig_57835_931_1710) and mca_mca_bin_173119_contig_39349_419_1300.
Subsystem: 2-oxobutanoate degradation II

- CoA + 2-Oxobutyrate + 2 Oxidizedferredoxin → H+ + CO2 + Propionyl-CoA + 2 Reducedferredoxin in the cytosol. 2-oxobutanoate:ferredoxin 2-oxidoreductase (CoA-propionylating) (EC 1.2.7.7), encoded by (mca_mca_bin_173119_contig_35183_1102_59 or mca_mca_bin_173119_contig_57835_931_1710) and mca_mca_bin_173119_contig_39349_419_1300.
Subsystem: L-isoleucine biosynthesis IV

- CoA + 2-Oxobutyrate + 2 Oxidizedferredoxin → H+ + CO2 + Propionyl-CoA + 2 Reducedferredoxin in the cytosol. 2-oxobutanoate:ferredoxin 2-oxidoreductase (CoA-propionylating) (EC 1.2.7.7), encoded by (mca_mca_bin_173119_contig_35183_1102_59 or mca_mca_bin_173119_contig_57835_931_1710) and mca_mca_bin_173119_contig_39349_419_1300.
Subsystem: L-isoleucine biosynthesis V

- CoA + 2-Oxobutyrate + 2 Oxidizedferredoxin → H+ + CO2 + Propionyl-CoA + 2 Reducedferredoxin in the cytosol. 2-oxobutanoate:ferredoxin 2-oxidoreductase (CoA-propionylating) (EC 1.2.7.7), encoded by (mca_mca_bin_173119_contig_35183_1102_59 or mca_mca_bin_173119_contig_57835_931_1710) and mca_mca_bin_173119_contig_39349_419_1300.
Subsystem: L-valine degradation III (oxidative Stickland reaction)

- CoA + 2-Oxobutyrate + 2 Oxidizedferredoxin → H+ + CO2 + Propionyl-CoA + 2 Reducedferredoxin in the cytosol. 2-oxobutanoate:ferredoxin 2-oxidoreductase (CoA-propionylating) (EC 1.2.7.7), encoded by (mca_mca_bin_173119_contig_35183_1102_59 or mca_mca_bin_173119_contig_57835_931_1710) and mca_mca_bin_173119_contig_39349_419_1300.
Subsystem: PWY-8184

- CoA + 2-Oxobutyrate + 2 Oxidizedferredoxin → H+ + CO2 + Propionyl-CoA + 2 Reducedferredoxin in the cytosol. 2-oxobutanoate:ferredoxin 2-oxidoreductase (CoA-propionylating) (EC 1.2.7.7), encoded by (mca_mca_bin_173119_contig_35183_1102_59 or mca_mca_bin_173119_contig_57835_931_1710) and mca_mca_bin_173119_contig_39349_419_1300.
Subsystem: L-leucine degradation V (oxidative Stickland reaction)

- H+ + NAD + 2 Reduced rubredoxin ⇌ NADH + 2 Oxidized rubredoxin in the cytosol. Rubredoxin:NAD+ oxidoreductase (EC 1.18.1.3), encoded by mca_mca_bin_173119_contig_45778_441_1808.
- H+ + NAD + 2 Reducedferredoxin → NADH + 2 Oxidizedferredoxin in the cytosol. Ferredoxin:NAD oxidoreductase (EC 1.18.1.3), encoded by mca_mca_bin_173119_contig_45778_441_1808.
Subsystem: seed.pwy611

- H+ + NAD + 2 Reduced rubredoxin ⇌ NADH + 2 Oxidized rubredoxin in the cytosol. Rubredoxin:NAD+ oxidoreductase (EC 1.18.1.3), encoded by mca_mca_bin_173119_contig_45778_441_1808.
- H+ + NAD + 2 Reducedferredoxin → NADH + 2 Oxidizedferredoxin in the cytosol. Ferredoxin:NAD oxidoreductase (EC 1.18.1.3), encoded by mca_mca_bin_173119_contig_45778_441_1808.
Subsystem: seed.pwy613

- H+ + NAD + 2 Reduced rubredoxin ⇌ NADH + 2 Oxidized rubredoxin in the cytosol. Rubredoxin:NAD+ oxidoreductase (EC 1.18.1.3), encoded by mca_mca_bin_173119_contig_45778_441_1808.
- H+ + NAD + 2 Reducedferredoxin → NADH + 2 Oxidizedferredoxin in the cytosol. Ferredoxin:NAD oxidoreductase (EC 1.18.1.3), encoded by mca_mca_bin_173119_contig_45778_441_1808.
Subsystem: FD-NADH-OXIDO

- ATP + L-Alanine + tRNA(Ala) ⇌ H+ + AMP + PPi + L-Alanyl-tRNA in the cytosol. L-Alanine:tRNA(Ala) ligase (AMP-forming) (EC 6.1.1.7), encoded by mca_mca_bin_173119_contig_21509_1954_8.
Subsystem: seed.pwy192

- ATP + L-Alanine + tRNA(Ala) ⇌ H+ + AMP + PPi + L-Alanyl-tRNA in the cytosol. L-Alanine:tRNA(Ala) ligase (AMP-forming) (EC 6.1.1.7), encoded by mca_mca_bin_173119_contig_21509_1954_8.
Subsystem: seed.pwy253

- ATP + L-Alanine + tRNA(Ala) ⇌ H+ + AMP + PPi + L-Alanyl-tRNA in the cytosol. L-Alanine:tRNA(Ala) ligase (AMP-forming) (EC 6.1.1.7), encoded by mca_mca_bin_173119_contig_21509_1954_8.
- ATP + L-Methionine + tRNA(Met) ⇌ H+ + AMP + PPi + L-Methionyl-tRNA in the cytosol. L-Methionine:tRNAMet ligase (AMP-forming) (EC 6.1.1.10), encoded by mca_mca_bin_173119_contig_50230_106_1758.
Subsystem: seed.pwy415

- ATP + L-Asparagine + tRNA(Asn) ⇌ H+ + AMP + PPi + Asn-tRNA(Asn) in the cytosol. L-Asparagine:tRNA(Asn) ligase (AMP-forming) (EC 6.1.1.22), encoded by mca_mca_bin_173119_contig_25580_2598_3884.
- ATP + L-Glutamate + tRNA-Glu → H+ + AMP + PPi + L-Glutamyl-tRNA-Glu in the cytosol. L-Glutamate:tRNA(Glu) ligase (AMP-forming) (EC 6.1.1.17), encoded by mca_mca_bin_173119_contig_39349_1515_2942.
Subsystem: seed.pwy544

- ATP + L-Asparagine + tRNA(Asn) ⇌ H+ + AMP + PPi + Asn-tRNA(Asn) in the cytosol. L-Asparagine:tRNA(Asn) ligase (AMP-forming) (EC 6.1.1.22), encoded by mca_mca_bin_173119_contig_25580_2598_3884.
Subsystem: seed.pwy568

- ATP + L-Isoleucine + tRNA(Ile) → H+ + AMP + PPi + L-Isoleucyl-tRNA(Ile) in the cytosol. L-Isoleucine:tRNA(Ile) ligase (AMP-forming) (EC 6.1.1.5), encoded by mca_mca_bin_173119_contig_29305_6464_9472.
Subsystem: seed.pwy232

- ATP + L-Isoleucine + tRNA(Ile) → H+ + AMP + PPi + L-Isoleucyl-tRNA(Ile) in the cytosol. L-Isoleucine:tRNA(Ile) ligase (AMP-forming) (EC 6.1.1.5), encoded by mca_mca_bin_173119_contig_29305_6464_9472.
Subsystem: seed.pwy261

- ATP + L-Proline + tRNA(Pro) ⇌ 2 H+ + AMP + PPi + L-Prolyl-tRNA(Pro) in the cytosol. L-Proline:tRNA(Pro) ligase (AMP-forming) (EC 6.1.1.15), encoded by mca_mca_bin_173119_contig_70329_22_1734.
Subsystem: seed.pwy414

- ATP + L-Threonine + tRNA(Thr) ⇌ 2 H+ + AMP + PPi + L-Threonyl-tRNA(Thr) in the cytosol. L-Threonine:tRNA(Thr) ligase (AMP-forming) (EC 6.1.1.3), encoded by mca_mca_bin_173119_contig_128738_192_2102.
Subsystem: seed.pwy284

- ATP + L-Valine + tRNA(Val) ⇌ H+ + AMP + PPi + L-Valyl-tRNA(Val) in the cytosol. L-Valine:tRNAVal ligase (AMP-forming) (EC 6.1.1.9), encoded by mca_mca_bin_173119_contig_29305_6464_9472.
Subsystem: seed.pwy287

- ATP + L-Glutamate + tRNA-Glu → H+ + AMP + PPi + L-Glutamyl-tRNA-Glu in the cytosol. L-Glutamate:tRNA(Glu) ligase (AMP-forming) (EC 6.1.1.17), encoded by mca_mca_bin_173119_contig_39349_1515_2942.
Subsystem: map00860

- ATP + L-Glutamate + tRNA-Glu → H+ + AMP + PPi + L-Glutamyl-tRNA-Glu in the cytosol. L-Glutamate:tRNA(Glu) ligase (AMP-forming) (EC 6.1.1.17), encoded by mca_mca_bin_173119_contig_39349_1515_2942.
Subsystem: seed.pwy320

- 2-C-methyl-D-erythritol2-4-cyclodiphosphate + Protein dithiol → H2O + 1-Hydroxy-2-methyl-2-butenyl 4-diphosphate + Protein disulfide in the cytosol. (E)-4-hydroxy-3-methylbut-2-en-1-yl-diphosphate:protein-disulfide (EC 1.17.7.1, 1.17.4.3), encoded by mca_mca_bin_173119_contig_1664_2197_1163.
- 2 H+ + 2 Reducedferredoxin + 2-C-methyl-D-erythritol2-4-cyclodiphosphate → H2O + 1-Hydroxy-2-methyl-2-butenyl 4-diphosphate + 2 Oxidizedferredoxin in the cytosol. (E)-4-hydroxy-3-methylbut-2-enyl-diphosphate synthase (EC 1.17.7.1, 1.17.4.3), encoded by mca_mca_bin_173119_contig_1664_2197_1163.
Subsystem: methylerythritol phosphate pathway II

- 2-C-methyl-D-erythritol2-4-cyclodiphosphate + Protein dithiol → H2O + 1-Hydroxy-2-methyl-2-butenyl 4-diphosphate + Protein disulfide in the cytosol. (E)-4-hydroxy-3-methylbut-2-en-1-yl-diphosphate:protein-disulfide (EC 1.17.7.1, 1.17.4.3), encoded by mca_mca_bin_173119_contig_1664_2197_1163.
- 2 H+ + 2 Reducedferredoxin + 2-C-methyl-D-erythritol2-4-cyclodiphosphate → H2O + 1-Hydroxy-2-methyl-2-butenyl 4-diphosphate + 2 Oxidizedferredoxin in the cytosol. (E)-4-hydroxy-3-methylbut-2-enyl-diphosphate synthase (EC 1.17.7.1, 1.17.4.3), encoded by mca_mca_bin_173119_contig_1664_2197_1163.
Subsystem: seed.pwy424

- 2-Oxoglutarate + LL-2,6-Diaminopimelate → H2O + H+ + L-Glutamate + tetrahydrodipicolinate in the cytosol. LL-2,6-diaminoheptanedioate:2-oxoglutarate aminotransferase (EC 2.6.1.83), encoded by mca_mca_bin_173119_contig_78321_2739_1564.
Subsystem: L-lysine biosynthesis VI

- H2O + H+ + D-Alanine + FAD → NH3 + Pyruvate + FADH2 in the cytosol. D-Amino acid dehydrogenase (EC 1.4.99.1), encoded by mca_mca_bin_173119_contig_158927_761_1693.
Subsystem: D-arginine degradation

- H2O + H+ + D-Alanine + FAD → NH3 + Pyruvate + FADH2 in the cytosol. D-Amino acid dehydrogenase (EC 1.4.99.1), encoded by mca_mca_bin_173119_contig_158927_761_1693.
Subsystem: seed.pwy267

- H2O + H+ + D-Alanine + FAD → NH3 + Pyruvate + FADH2 in the cytosol. D-Amino acid dehydrogenase (EC 1.4.99.1), encoded by mca_mca_bin_173119_contig_158927_761_1693.
Subsystem: seed.pwy608

- S-Adenosyl-L-methionine + tRNA containing 5-aminomethyl-2-thiouridine → H+ + S-Adenosyl-homocysteine + tRNA containing 5-methylaminomethyl-2-thiouridylate in the cytosol. S-adenosyl-L-methionine:tRNA 5-methylaminomethyl-2-thiouridinemethyltransferase (EC 2.1.1.61), encoded by mca_mca_bin_173119_contig_68636_3208_2039.
Subsystem: seed.pwy223

- S-Adenosyl-L-methionine + tRNA containing 5-aminomethyl-2-thiouridine → H+ + S-Adenosyl-homocysteine + tRNA containing 5-methylaminomethyl-2-thiouridylate in the cytosol. S-adenosyl-L-methionine:tRNA 5-methylaminomethyl-2-thiouridinemethyltransferase (EC 2.1.1.61), encoded by mca_mca_bin_173119_contig_68636_3208_2039.
Subsystem: seed.pwy439

- S-Adenosyl-L-methionine + tRNA containing 5-aminomethyl-2-thiouridine → H+ + S-Adenosyl-homocysteine + tRNA containing 5-methylaminomethyl-2-thiouridylate in the cytosol. S-adenosyl-L-methionine:tRNA 5-methylaminomethyl-2-thiouridinemethyltransferase (EC 2.1.1.61), encoded by mca_mca_bin_173119_contig_68636_3208_2039.
Subsystem: seed.pwy566

- S-Adenosyl-L-methionine + tRNA containing 5-aminomethyl-2-thiouridine → H+ + S-Adenosyl-homocysteine + tRNA containing 5-methylaminomethyl-2-thiouridylate in the cytosol. S-adenosyl-L-methionine:tRNA 5-methylaminomethyl-2-thiouridinemethyltransferase (EC 2.1.1.61), encoded by mca_mca_bin_173119_contig_68636_3208_2039.
Subsystem: seed.pwy570

- S-Adenosyl-L-methionine + tRNA containing 5-aminomethyl-2-thiouridine → H+ + S-Adenosyl-homocysteine + tRNA containing 5-methylaminomethyl-2-thiouridylate in the cytosol. S-adenosyl-L-methionine:tRNA 5-methylaminomethyl-2-thiouridinemethyltransferase (EC 2.1.1.61), encoded by mca_mca_bin_173119_contig_68636_3208_2039.
Subsystem: seed.pwy572

- (2R)-2-hydroxy-4-oxopentanedioate ⇌ Pyruvate + Glyoxalate in the cytosol. D-4-Hydroxy-2-oxoglutarate glyoxylate-lyase (EC 4.1.1.3, 7.2.4.2, 4.1.1.112), encoded by mca_mca_bin_173119_contig_171993_5045_6154 or mca_mca_bin_173119_contig_95829_1366_197.
Subsystem: seed.pwy59

- (2R)-2-hydroxy-4-oxopentanedioate ⇌ Pyruvate + Glyoxalate in the cytosol. D-4-Hydroxy-2-oxoglutarate glyoxylate-lyase (EC 4.1.1.3, 7.2.4.2, 4.1.1.112), encoded by mca_mca_bin_173119_contig_171993_5045_6154 or mca_mca_bin_173119_contig_95829_1366_197.
Subsystem: seed.pwy100

- (2R)-2-hydroxy-4-oxopentanedioate ⇌ Pyruvate + Glyoxalate in the cytosol. D-4-Hydroxy-2-oxoglutarate glyoxylate-lyase (EC 4.1.1.3, 7.2.4.2, 4.1.1.112), encoded by mca_mca_bin_173119_contig_171993_5045_6154 or mca_mca_bin_173119_contig_95829_1366_197.
Subsystem: seed.pwy105

- 2-Oxoglutarate + (2S,4R)-2-amino-4-hydroxypentanedioate ⇌ L-Glutamate + (2R)-2-hydroxy-4-oxopentanedioate in the cytosol. L-erythro-4-Hydroxyglutamate:2-oxoglutarate aminotransferase (EC 2.6.1.1), encoded by mca_mca_bin_173119_contig_78321_2739_1567.
Subsystem: trans-4-hydroxy-L-proline degradation I

- H2O + ADP ribose 1''-phosphate → Phosphate + ADPribose in the cytosol. ADP-ribose 1''-phosphate phosphohydrolase (EC 3.1.3.84), no gene assigned.
Subsystem: tRNA splicing I

- 2-Oxopropanal + 1,6-di-O-phosphonato-beta-D-fructofuranose → Glyceraldehyde3-phosphate + 6-deoxy-5-ketofructose 1-phosphate in the cytosol. 6-deoxy-5-ketofructose 1-phosphate synthase (EC 2.2.1.11), encoded by mca_mca_bin_173119_contig_9167_1796_708.
Subsystem: 3-dehydroquinate biosynthesis II (archaea)

- NADP [cytosol] + NADH [cytosol] + H+ [extracellular space] → H+ [cytosol] + NAD [cytosol] + NADPH [cytosol]. TRANS-RXN0-277.cp (EC 1.6.1.2), encoded by mca_mca_bin_173119_contig_51642_1759_2883.
Subsystem: NAD phosphorylation and transhydrogenation

- NADP [cytosol] + NADH [cytosol] + H+ [extracellular space] → H+ [cytosol] + NAD [cytosol] + NADPH [cytosol]. TRANS-RXN0-277.cp (EC 1.6.1.2), encoded by mca_mca_bin_173119_contig_51642_1759_2883.
Subsystem: Dummy subsystem

- H+ [cytosol] + NAD [cytosol] + 2 Na+ [cytosol] + 2 Reducedferredoxin [cytosol] → NADH [cytosol] + 2 Na+ [extracellular space] + 2 Oxidizedferredoxin [cytosol]. Na(+)-translocating ferredoxin:NAD(+) oxidoreductase complex, encoded by mca_mca_bin_173119_contig_116353_2125_1553 and mca_mca_bin_173119_contig_116353_1455_754 and mca_mca_bin_173119_contig_24290_5_1162 and mca_mca_bin_173119_contig_24290_1194_2162.
Subsystem: NA-TRANSLOCATING-RNF

- 2 H2O + ATP + Asp-tRNA(Asn) + L-Glutamine → ADP + Phosphate + 2 H+ + L-Glutamate + L-Asparagine + tRNA(Asn) in the cytosol. asparaginyl-tRNA synthase (glutamine-hydrolysing) (EC 6.3.5.6), encoded by mca_mca_bin_173119_contig_50484_1699_668.
Subsystem: seed.pwy225